A KEGG organism pathway
Organism: Kushneria marisflavi (Prokaryotes > Bacteria > other Gammaproteobacteria > Kushneria) (part 3 of 8)
The steps and any description are KEGG's general ones. This genome's genes are matched to them by orthology.

Reaction sequence 23:
7) Xanthine <=> Urate. Xanthine + NAD+ + H2O <=> Urate + NADH + H+ (R02103, EC 1.17.1.4). Catalysed by xanthine dehydrogenase YagR molybdenum-binding subunit: B9H00_06055, B9H00_06070; xanthine dehydrogenase YagS FAD-binding subunit: B9H00_06060, B9H00_06075; xanthine dehydrogenase small subunit: B9H00_05530; xanthine dehydrogenase large subunit: B9H00_05535; xanthine dehydrogenase YagT iron-sulfur-binding subunit: B9H00_06065, B9H00_06080.

Reaction sequence 24:
1) IMP <=> Xanthosine 5'-phosphate. IMP + NAD+ + H2O <=> Xanthosine 5'-phosphate + NADH + H+ (R01130, EC 1.1.1.205). Catalysed by IMP dehydrogenase: B9H00_03690.
2) Xanthosine 5'-phosphate <=> GMP. ATP + Xanthosine 5'-phosphate + Ammonia <=> AMP + Diphosphate + GMP (R01230, EC 6.3.5.2). Catalysed by GMP synthase (glutamine-hydrolysing): B9H00_03685. Alternatively: ATP + Xanthosine 5'-phosphate + L-Glutamine + H2O <=> AMP + Diphosphate + GMP + L-Glutamate (R01231, EC 6.3.5.2). Catalysed by GMP synthase (glutamine-hydrolysing): B9H00_03685.
3) GMP <=> GDP. ATP + GMP <=> ADP + GDP (R00332, EC 2.7.4.8). Catalysed by guanylate kinase: B9H00_09270.
4) GDP <=> GTP. ATP + GDP <=> ADP + GTP (R00330, EC 2.7.4.6). Catalysed by nucleoside-diphosphate kinase: B9H00_04840.

Reaction sequence 25:
1) UMP <=> UDP. ATP + UMP <=> ADP + UDP (R00158, EC 2.7.4.22). Catalysed by uridylate kinase: B9H00_12455.
2) UDP <=> UTP. ATP + UDP <=> ADP + UTP (R00156, EC 2.7.4.6). Catalysed by nucleoside-diphosphate kinase: B9H00_04840.
3) UTP <=> CTP. ATP + UTP + Ammonia <=> ADP + Orthophosphate + CTP (R00571, EC 6.3.4.2). Catalysed by CTP synthase: pyrG (B9H00_03885). Alternatively: ATP + UTP + L-Glutamine + H2O <=> ADP + Orthophosphate + CTP + L-Glutamate (R00573, EC 6.3.4.2). Catalysed by CTP synthase: pyrG.
4) CTP <=> CDP. ATP + CDP <=> ADP + CTP (R00570, EC 2.7.4.6). Catalysed by nucleoside-diphosphate kinase: B9H00_04840.

Reaction sequence 26:
1) L-Aspartate <=> 4-Phospho-L-aspartate. Reaction R00480 (B9H00_03840), as in step 1 of reaction sequence 9.
2) 4-Phospho-L-aspartate <=> L-Aspartate 4-semialdehyde. Reaction R02291 (B9H00_01655), as in step 2 of reaction sequence 9.
3) L-Aspartate 4-semialdehyde <=> L-2,4-Diaminobutanoate. L-Glutamate + L-Aspartate 4-semialdehyde <=> 2-Oxoglutarate + L-2,4-Diaminobutanoate (R06977, EC 2.6.1.76). Catalysed by diaminobutyrate-2-oxoglutarate transaminase: B9H00_00240.
4) L-2,4-Diaminobutanoate <=> N(gamma)-Acetyldiaminobutyrate. L-2,4-Diaminobutanoate + Acetyl-CoA <=> N(gamma)-Acetyldiaminobutyrate + CoA (R06978, EC 2.3.1.178). Catalysed by L-2,4-diaminobutyric acid acetyltransferase: B9H00_00235.
5) N(gamma)-Acetyldiaminobutyrate <=> Ectoine. N(gamma)-Acetyldiaminobutyrate <=> H2O + Ectoine (R06979, EC 4.2.1.108). Catalysed by L-ectoine synthase: B9H00_00245.

Reaction sequence 27:
1) Sedoheptulose 7-phosphate <=> D-glycero-beta-D-manno-Heptose 7-phosphate (R05645, EC 5.3.1.28). Catalysed by D-sedoheptulose 7-phosphate isomerase: B9H00_15410, B9H00_15835.
2) D-glycero-beta-D-manno-Heptose 7-phosphate <=> D-glycero-beta-D-manno-Heptose 1,7-bisphosphate. ATP + D-glycero-beta-D-manno-Heptose 7-phosphate <=> ADP + D-glycero-beta-D-manno-Heptose 1,7-bisphosphate (R05646, EC 2.7.1.167). Catalysed by D-beta-D-heptose 7-phosphate kinase / D-beta-D-heptose 1-phosphate adenosyltransferase: B9H00_08055.
3) D-glycero-beta-D-manno-Heptose 1,7-bisphosphate <=> D-glycero-beta-D-manno-Heptose 1-phosphate. D-glycero-beta-D-manno-Heptose 1,7-bisphosphate + H2O <=> D-glycero-beta-D-manno-Heptose 1-phosphate + Orthophosphate (R05647, EC 3.1.3.82). Catalysed by D-glycero-D-manno-heptose 1,7-bisphosphate phosphatase: B9H00_08160.
4) D-glycero-beta-D-manno-Heptose 1-phosphate <=> ADP-D-glycero-beta-D-manno-heptose. ATP + D-glycero-beta-D-manno-Heptose 1-phosphate <=> Diphosphate + ADP-D-glycero-beta-D-manno-heptose (R05644, EC 2.7.7.70). Catalysed by D-beta-D-heptose 7-phosphate kinase / D-beta-D-heptose 1-phosphate adenosyltransferase: B9H00_08055.
5) ADP-D-glycero-beta-D-manno-heptose <=> ADP-L-glycero-beta-D-manno-heptose (R05176, EC 5.1.3.20). Catalysed by ADP-L-glycero-D-manno-heptose 6-epimerase: B9H00_08100.

Reaction sequence 28:
1) Pantothenate <=> D-4'-Phosphopantothenate. ATP + Pantothenate <=> ADP + D-4'-Phosphopantothenate (R03018, EC 2.7.1.33). Catalysed by type III pantothenate kinase: B9H00_11430.
2) D-4'-Phosphopantothenate <=> (R)-4'-Phosphopantothenoyl-L-cysteine. CTP + D-4'-Phosphopantothenate + L-Cysteine <=> CMP + Diphosphate + (R)-4'-Phosphopantothenoyl-L-cysteine (R04231, EC 6.3.2.5). Catalysed by phosphopantothenoylcysteine decarboxylase / phosphopantothenate---cysteine ligase: B9H00_12320.
3) (R)-4'-Phosphopantothenoyl-L-cysteine <=> Pantetheine 4'-phosphate. (R)-4'-Phosphopantothenoyl-L-cysteine <=> Pantetheine 4'-phosphate + CO2 (R03269, EC 4.1.1.36). Catalysed by phosphopantothenoylcysteine decarboxylase / phosphopantothenate---cysteine ligase: B9H00_12320.
4) Pantetheine 4'-phosphate <=> Dephospho-CoA. ATP + Pantetheine 4'-phosphate <=> Diphosphate + Dephospho-CoA (R03035, EC 2.7.7.3). Catalysed by pantetheine-phosphate adenylyltransferase: B9H00_05415.
5) Dephospho-CoA <=> CoA. ATP + Dephospho-CoA <=> ADP + CoA (R00130, EC 2.7.1.24). Catalysed by dephospho-CoA kinase: B9H00_15535.

Reaction sequence 29:
1) Pimeloyl-[acyl-carrier protein] <=> 8-Amino-7-oxononanoate. Pimeloyl-[acyl-carrier protein] + L-Alanine <=> 8-Amino-7-oxononanoate + Acyl-carrier protein + CO2 (R10124, EC 2.3.1.47). Catalysed by 8-amino-7-oxononanoate synthase: B9H00_10220.
2) New starting compound: Pimeloyl-CoA <=> 8-Amino-7-oxononanoate. Pimeloyl-CoA + L-Alanine <=> 8-Amino-7-oxononanoate + CoA + CO2 (R03210, EC 2.3.1.47). Catalysed by 8-amino-7-oxononanoate synthase: B9H00_10220.
3) 8-Amino-7-oxononanoate <=> 7,8-Diaminononanoate. S-Adenosyl-L-methionine + 8-Amino-7-oxononanoate <=> S-Adenosyl-4-methylthio-2-oxobutanoate + 7,8-Diaminononanoate (R03231, EC 2.6.1.62). Catalysed by adenosylmethionine---8-amino-7-oxononanoate aminotransferase: B9H00_10200.
4) 7,8-Diaminononanoate <=> Dethiobiotin. ATP + 7,8-Diaminononanoate + CO2 <=> ADP + Orthophosphate + Dethiobiotin (R03182, EC 6.3.3.3). Catalysed by dethiobiotin synthetase: B9H00_10205.
5) Dethiobiotin <=> Biotin. Dethiobiotin + Sulfur donor + 2 S-Adenosyl-L-methionine + 2 e- + 2 H+ <=> Biotin + 2 L-Methionine + 2 5'-Deoxyadenosine (R01078, EC 2.8.1.6). Catalysed by biotin synthase: B9H00_10225.

Reaction sequence 30:
1) D-Galactonate <=> 2-Dehydro-3-deoxy-D-galactonate. D-Galactonate <=> 2-Dehydro-3-deoxy-D-galactonate + H2O (R03033, EC 4.2.1.6). Catalysed by galactonate dehydratase: B9H00_10105.
2) 2-Dehydro-3-deoxy-D-galactonate <=> 2-Dehydro-3-deoxy-6-phospho-D-galactonate. ATP + 2-Dehydro-3-deoxy-D-galactonate <=> ADP + 2-Dehydro-3-deoxy-6-phospho-D-galactonate (R03387, EC 2.7.1.58). Catalysed by 2-dehydro-3-deoxygalactonokinase: B9H00_10095.
3) 2-Dehydro-3-deoxy-6-phospho-D-galactonate <=> D-Glyceraldehyde 3-phosphate. 2-Dehydro-3-deoxy-6-phospho-D-galactonate <=> Pyruvate + D-Glyceraldehyde 3-phosphate (R01064, EC 4.1.2.21). Catalysed by 2-dehydro-3-deoxyphosphogalactonate aldolase: B9H00_10100.
4) D-Glyceraldehyde 3-phosphate <=> 3-Phospho-D-glyceroyl phosphate. Reaction R01061 (B9H00_01150, B9H00_13075), as in step 6 of reaction sequence 8.
5) 3-Phospho-D-glyceroyl phosphate <=> 3-Phospho-D-glycerate. Reaction R01512 (B9H00_10745), as in step 7 of reaction sequence 8.

Reaction sequence 31:
1) GTP <=> (8S)-3',8-Cyclo-7,8-dihydroguanosine 5'-triphosphate. GTP + S-Adenosyl-L-methionine + Reduced acceptor <=> (8S)-3',8-Cyclo-7,8-dihydroguanosine 5'-triphosphate + 5'-Deoxyadenosine + L-Methionine + Acceptor (R09394, EC 4.1.99.22). Catalysed by GTP 3',8-cyclase: B9H00_16085.
2) (8S)-3',8-Cyclo-7,8-dihydroguanosine 5'-triphosphate <=> Precursor Z. (8S)-3',8-Cyclo-7,8-dihydroguanosine 5'-triphosphate + H2O <=> Precursor Z + Diphosphate (R11372, EC 4.6.1.17). Catalysed by cyclic pyranopterin monophosphate synthase: B9H00_16075.
3) Precursor Z <=> Molybdopterin. Precursor Z + 2 Thiocarboxy-[sulfur-carrier protein] <=> Molybdopterin + 2 Sulfur-carrier protein (R09395, EC 2.8.1.12). Catalysed by molybdopterin synthase catalytic subunit: B9H00_16080.
4) Molybdopterin <=> Adenylated molybdopterin. ATP + Molybdopterin <=> Diphosphate + Adenylated molybdopterin (R09726, EC 2.7.7.75). Catalysed by molybdopterin adenylyltransferase: B9H00_00340.
5) Adenylated molybdopterin <=> Molybdoenzyme molybdenum cofactor. Adenylated molybdopterin + Molybdate <=> Molybdoenzyme molybdenum cofactor + AMP + H2O (R09735, EC 2.10.1.1). Catalysed by molybdopterin molybdotransferase: B9H00_00345, B9H00_16070.

Reaction sequence 32:
1) IMP <=> N6-(1,2-Dicarboxyethyl)-AMP. GTP + IMP + L-Aspartate <=> GDP + Orthophosphate + N6-(1,2-Dicarboxyethyl)-AMP (R01135, EC 6.3.4.4). Catalysed by adenylosuccinate synthase: B9H00_14210.
2) N6-(1,2-Dicarboxyethyl)-AMP <=> AMP. N6-(1,2-Dicarboxyethyl)-AMP <=> Fumarate + AMP (R01083, EC 4.3.2.2). Catalysed by adenylosuccinate lyase: B9H00_14305.
3) AMP <=> ADP. ATP + AMP <=> 2 ADP (R00127, EC 2.7.4.3). Catalysed by adenylate kinase: B9H00_03275.
4) ADP <=> ATP. ATP + NDP <=> ADP + Nucleoside triphosphate (R00331, EC 2.7.4.6). Catalysed by nucleoside-diphosphate kinase: B9H00_04840.

Reaction sequence 33:
1) D-Ribulose 5-phosphate <=> D-Arabinose 5-phosphate. D-Arabinose 5-phosphate <=> D-Ribulose 5-phosphate (R01530, EC 5.3.1.13). Catalysed by arabinose-5-phosphate isomerase: B9H00_15315.
2) D-Arabinose 5-phosphate <=> 3-Deoxy-D-manno-octulosonate 8-phosphate. 3-Deoxy-D-manno-octulosonate 8-phosphate + Orthophosphate <=> Phosphoenolpyruvate + D-Arabinose 5-phosphate + H2O (R03254, EC 2.5.1.55). Catalysed by 2-dehydro-3-deoxyphosphooctonate aldolase (KDO 8-P synthase): B9H00_03880.
3) 3-Deoxy-D-manno-octulosonate 8-phosphate <=> 3-Deoxy-D-manno-octulosonate. 3-Deoxy-D-manno-octulosonate 8-phosphate + H2O <=> 3-Deoxy-D-manno-octulosonate + Orthophosphate (R03350, EC 3.1.3.45). Catalysed by 3-deoxy-D-manno-octulosonate 8-phosphate phosphatase (KDO 8-P phosphatase): B9H00_15310.
4) 3-Deoxy-D-manno-octulosonate <=> CMP-3-deoxy-D-manno-octulosonate. CTP + 3-Deoxy-D-manno-octulosonate <=> Diphosphate + CMP-3-deoxy-D-manno-octulosonate (R03351, EC 2.7.7.38). Catalysed by 3-deoxy-manno-octulosonate cytidylyltransferase (CMP-KDO synthetase): B9H00_01045.

Reaction sequence 34:
1) beta-D-Glucose 6-phosphate <=> D-Glucono-1,5-lactone 6-phosphate. Reaction R02736 (B9H00_12820, B9H00_13045), as in step 1 of reaction sequence 3.
2) D-Glucono-1,5-lactone 6-phosphate <=> 6-Phospho-D-gluconate. Reaction R02035 (B9H00_13050, B9H00_09910, B9H00_10805), as in step 2 of reaction sequence 3.
3) 6-Phospho-D-gluconate <=> 2-Dehydro-3-deoxy-6-phospho-D-gluconate. 6-Phospho-D-gluconate <=> 2-Dehydro-3-deoxy-6-phospho-D-gluconate + H2O (R02036, EC 4.2.1.12). Catalysed by phosphogluconate dehydratase: B9H00_14995.
4) 2-Dehydro-3-deoxy-6-phospho-D-gluconate <=> D-Glyceraldehyde 3-phosphate + Pyruvate (R05605, EC 4.1.2.14). Catalysed by 2-dehydro-3-deoxyphosphogluconate aldolase / (4S)-4-hydroxy-2-oxoglutarate aldolase: B9H00_13055.

Reaction sequence 35:
1) Glycine + Lipoylprotein <=> [Protein]-S8-aminomethyldihydrolipoyllysine + CO2 (R03425, EC 1.4.4.2). Catalysed by glycine cleavage system P protein (glycine dehydrogenase): B9H00_16620.
2) [Protein]-S8-aminomethyldihydrolipoyllysine + Tetrahydrofolate <=> Dihydrolipoylprotein + 5,10-Methylenetetrahydrofolate + Ammonia (R04125, EC 2.1.2.10). Catalysed by glycine cleavage system T protein (aminomethyltransferase): gcvT (B9H00_16635).
3) Dihydrolipoylprotein <=> Lipoylprotein. Dihydrolipoylprotein + NAD+ <=> Lipoylprotein + NADH + H+ (R03815, EC 1.8.1.4). Catalysed by dihydrolipoyl dehydrogenase: B9H00_01940, B9H00_02110.
4) From the substrate of step 2: Glycine + Tetrahydrofolate <=> Ammonia + 5,10-Methylenetetrahydrofolate. Glycine + Tetrahydrofolate + NAD+ <=> 5,10-Methylenetetrahydrofolate + Ammonia + CO2 + NADH + H+ (R01221, EC 1.4.1.27). Catalysed by glycine cleavage system P protein (glycine dehydrogenase): B9H00_16620; dihydrolipoyl dehydrogenase: B9H00_01940, B9H00_02110; glycine cleavage system T protein (aminomethyltransferase): gcvT; glycine cleavage system H protein: B9H00_16625.

Reaction sequence 36:
1) 3-Methyl-2-oxobutanoic acid + Acetyl-CoA <=> alpha-Isopropylmalate. alpha-Isopropylmalate + CoA <=> Acetyl-CoA + 3-Methyl-2-oxobutanoic acid + H2O (R01213, EC 2.3.3.13). Catalysed by 2-isopropylmalate synthase: B9H00_01860.
2) alpha-Isopropylmalate => (2R,3S)-3-Isopropylmalate. alpha-Isopropylmalate <=> 2-Isopropylmaleate + H2O (R03968, EC 4.2.1.33). Catalysed by 3-isopropylmalate/(R)-2-methylmalate dehydratase large subunit: B9H00_01680; 3-isopropylmalate/(R)-2-methylmalate dehydratase small subunit: B9H00_01675. Then: (2R,3S)-3-Isopropylmalate <=> 2-Isopropylmaleate + H2O (R04001, EC 4.2.1.33). Catalysed by 3-isopropylmalate/(R)-2-methylmalate dehydratase large subunit: B9H00_01680; 3-isopropylmalate/(R)-2-methylmalate dehydratase small subunit: B9H00_01675.
3) (2R,3S)-3-Isopropylmalate <=> 4-Methyl-2-oxopentanoate. (2R,3S)-3-Isopropylmalate + NAD+ <=> (2S)-2-Isopropyl-3-oxosuccinate + NADH + H+ (R04426, EC 1.1.1.85). Catalysed by 3-isopropylmalate dehydrogenase: B9H00_01665. Then: 4-Methyl-2-oxopentanoate + CO2 <=> (2S)-2-Isopropyl-3-oxosuccinate (R01652). Non-enzymatic.

Reaction sequence 37 (genes listed for only part of it):
1) Acetyl-CoA <=> Malonyl-CoA. ATP + Acetyl-CoA + HCO3- <=> ADP + Orthophosphate + Malonyl-CoA (R00742, EC 6.4.1.2). Catalysed by acetyl-CoA carboxylase, biotin carboxylase subunit: B9H00_01335; acetyl-CoA carboxylase carboxyl transferase subunit alpha: B9H00_12525; acetyl-CoA carboxylase carboxyl transferase subunit beta: B9H00_01635; acetyl-CoA carboxylase biotin carboxyl carrier protein: B9H00_01330; acetyl-CoA/propionyl-CoA/long-chain acyl-CoA carboxylase, biotin carboxylase, biotin carboxyl carrier protein: B9H00_08280.
2) Malonyl-CoA <=> Malonyl-[acyl-carrier protein]. Malonyl-CoA + Acyl-carrier protein <=> CoA + Malonyl-[acyl-carrier protein] (R01626, EC 2.3.1.39). Catalysed by [acyl-carrier-protein] S-malonyltransferase: B9H00_00990.
3) From the substrate of step 1: Acetyl-CoA <=> Acetyl-[acyl-carrier protein]. Reaction R01624. No gene is listed for this step.
4) Acetyl-[acyl-carrier protein] + Malonyl-[acyl-carrier protein] <=> Acetoacetyl-[acp]. Reaction R04355 (B9H00_11680, B9H00_12965, B9H00_00975, B9H00_15855), as in step 1 of reaction sequence 1.
Alternative to steps 3-4: Acetyl-CoA + Malonyl-[acyl-carrier protein] <=> Acetoacetyl-[acp]. Acetyl-CoA + Malonyl-[acyl-carrier protein] <=> Acetoacetyl-[acp] + CoA + CO2 (R10707, EC 2.3.1.180). Catalysed by acetoacetyl-[acyl-carrier protein] synthase: B9H00_05410.

Reaction sequence 38:
1) Octanoyl-[acp] <=> [Lipoyl-carrier protein E2]-N6-octanoyl-L-lysine. Octanoyl-[acp] + Lipoyl-carrier protein E2 <=> [Lipoyl-carrier protein E2]-N6-octanoyl-L-lysine + Acyl-carrier protein (R12427, EC 2.3.1.181). Catalysed by lipoyl(octanoyl) transferase: B9H00_01240.
2) [Lipoyl-carrier protein E2]-N6-octanoyl-L-lysine <=> Enzyme N6-(dihydrolipoyl)lysine. [Lipoyl-carrier protein E2]-N6-octanoyl-L-lysine + [Fe-S] cluster scaffold protein carrying a [4Fe-4S]2+ cluster + 2 S-Adenosyl-L-methionine + 2 Reduced [2Fe-2S] ferredoxin + 8 H+ <=> Enzyme N6-(dihydrolipoyl)lysine + [Fe-S] cluster scaffold protein + 2 Hydrogen sulfide + 4 Fe2+ + 2 L-Methionine + 2 5'-Deoxyadenosine + 2 Oxidized [2Fe-2S] ferredoxin (R12423, EC 2.8.1.8). Catalysed by lipoyl synthase: B9H00_01235.
3) From the substrate of step 1: Octanoyl-[acp] <=> [Glycine cleavage system H]-N6-octanoyl-L-lysine. Octanoyl-[acp] + Glycine cleavage system H <=> [Glycine cleavage system H]-N6-octanoyl-L-lysine + Acyl-carrier protein (R12428, EC 2.3.1.181). Catalysed by lipoyl(octanoyl) transferase: B9H00_01240.
4) [Glycine cleavage system H]-N6-octanoyl-L-lysine <=> Dihydrolipoylprotein. [Glycine cleavage system H]-N6-octanoyl-L-lysine + [Fe-S] cluster scaffold protein carrying a [4Fe-4S]2+ cluster + 2 S-Adenosyl-L-methionine + 2 Reduced [2Fe-2S] ferredoxin + 8 H+ <=> Dihydrolipoylprotein + [Fe-S] cluster scaffold protein + 2 Hydrogen sulfide + 4 Fe2+ + 2 L-Methionine + 2 5'-Deoxyadenosine + 2 Oxidized [2Fe-2S] ferredoxin (R12424, EC 2.8.1.8). Catalysed by lipoyl synthase: B9H00_01235.

Reaction sequence 39:
1) GMP <=> Guanosine. GMP + H2O <=> Guanosine + Orthophosphate (R01227, EC 3.1.3.5). Catalysed by 5'-nucleotidase: B9H00_09815; 5'/3'-nucleotidase: B9H00_13400.
2) Guanosine <=> Guanine. Guanosine + Orthophosphate <=> Guanine + alpha-D-Ribose 1-phosphate (R02147, EC 2.4.2.1). Catalysed by purine-nucleoside/S-methyl-5'-thioadenosine phosphorylase / adenosine deaminase: B9H00_05195.
3) Guanine <=> Xanthine. Guanine + H2O <=> Xanthine + Ammonia (R01676, EC 3.5.4.3). Catalysed by guanine deaminase: B9H00_16505.
4) Xanthine <=> Urate. Reaction R02103 (B9H00_06055, B9H00_06070, B9H00_06060, B9H00_06075, B9H00_05530, B9H00_05535, B9H00_06065, B9H00_06080), as in step 7 of reaction sequence 23.

Reaction sequence 40:
1) L-Lysine <=> N6-Hydroxy-L-lysine. L-Lysine + Oxygen + NADPH + H+ <=> N6-Hydroxy-L-lysine + NADP+ + H2O (R00448, EC 1.14.13.59). Catalysed by lysine N6-hydroxylase: B9H00_05600.
2) N6-Hydroxy-L-lysine <=> N6-Acetyl-N6-hydroxy-L-lysine. Acetyl-CoA + N6-Hydroxy-L-lysine <=> CoA + N6-Acetyl-N6-hydroxy-L-lysine (R03168, EC 2.3.1.102). Catalysed by acetyl CoA:N6-hydroxylysine acetyl transferase: B9H00_05610.
3) N6-Acetyl-N6-hydroxy-L-lysine + Citrate <=> N2-Citryl-N6-acetyl-N6-hydroxy-L-lysine. Citrate + N6-Acetyl-N6-hydroxy-L-lysine + ATP <=> N2-Citryl-N6-acetyl-N6-hydroxy-L-lysine + AMP + Diphosphate (R10090, EC 6.3.2.38). Catalysed by N2-citryl-N6-acetyl-N6-hydroxylysine synthase: B9H00_05615.
4) N2-Citryl-N6-acetyl-N6-hydroxy-L-lysine <=> Aerobactin. N2-Citryl-N6-acetyl-N6-hydroxy-L-lysine + N6-Acetyl-N6-hydroxy-L-lysine + ATP <=> Aerobactin + AMP + Diphosphate (R10091, EC 6.3.2.39). Catalysed by aerobactin synthase: B9H00_05605.

Reaction sequence 41:
1) 5-(2-Hydroxyethyl)-4-methylthiazole <=> 4-Methyl-5-(2-phosphooxyethyl)thiazole. ATP + 5-(2-Hydroxyethyl)-4-methylthiazole <=> ADP + 4-Methyl-5-(2-phosphooxyethyl)thiazole (R04448, EC 2.7.1.50). Catalysed by hydroxyethylthiazole kinase: B9H00_08715.
2) New starting compound: 4-Amino-5-hydroxymethyl-2-methylpyrimidine <=> 4-Amino-2-methyl-5-(phosphooxymethyl)pyrimidine. ATP + 4-Amino-5-hydroxymethyl-2-methylpyrimidine <=> ADP + 4-Amino-2-methyl-5-(phosphooxymethyl)pyrimidine (R03471, EC 2.7.1.49). Catalysed by hydroxymethylpyrimidine/phosphomethylpyrimidine kinase: B9H00_07585, B9H00_09560.
3) 4-Amino-2-methyl-5-(phosphooxymethyl)pyrimidine <=> 4-Amino-5-hydroxymethyl-2-methylpyrimidine diphosphate. ATP + 4-Amino-2-methyl-5-(phosphooxymethyl)pyrimidine <=> ADP + 4-Amino-5-hydroxymethyl-2-methylpyrimidine diphosphate (R04509, EC 2.7.4.7). Catalysed by hydroxymethylpyrimidine/phosphomethylpyrimidine kinase: B9H00_07585, B9H00_09560.
4) 4-Amino-5-hydroxymethyl-2-methylpyrimidine diphosphate + 4-Methyl-5-(2-phosphooxyethyl)thiazole <=> Thiamin monophosphate. 4-Amino-5-hydroxymethyl-2-methylpyrimidine diphosphate + 4-Methyl-5-(2-phosphooxyethyl)thiazole <=> Diphosphate + Thiamin monophosphate (R03223, EC 2.5.1.3). Catalysed by thiamine-phosphate pyrophosphorylase: B9H00_09565.

Reaction sequence 42:
1) 1,6-Anhydro-N-acetyl-beta-muramate <=> N-Acetylmuramic acid 6-phosphate. ATP + 1,6-Anhydro-N-acetyl-beta-muramate + H2O <=> ADP + N-Acetylmuramic acid 6-phosphate (R12755, EC 2.7.1.170). Catalysed by anhydro-N-acetylmuramic acid kinase: B9H00_11345.
2) N-Acetylmuramic acid 6-phosphate <=> N-Acetylmuramate. N-Acetylmuramic acid 6-phosphate + H2O <=> N-Acetylmuramate + Orthophosphate (R11785, EC 3.1.3.105). Catalysed by N-acetyl-D-muramate 6-phosphate phosphatase: B9H00_00175.
3) N-Acetylmuramate <=> N-Acetylmuramic acid alpha-1-phosphate. N-Acetylmuramate + ATP <=> N-Acetylmuramic acid alpha-1-phosphate + ADP (R11024, EC 2.7.1.221). Catalysed by N-acetylmuramate 1-kinase: B9H00_02920.
4) N-Acetylmuramic acid alpha-1-phosphate <=> UDP-N-acetylmuramate. N-Acetylmuramic acid alpha-1-phosphate + UTP <=> UDP-N-acetylmuramate + Diphosphate (R11025, EC 2.7.7.99). Catalysed by N-acetyl-alpha-D-muramate 1-phosphate uridylyltransferase: B9H00_02925.

Reaction sequence 43:
1) Lycopene <=> gamma-Carotene (R05341, EC 5.5.1.19). Catalysed by lycopene beta-cyclase: B9H00_15180.
2) gamma-Carotene <=> beta-Carotene (R03824, EC 5.5.1.19). Catalysed by lycopene beta-cyclase: B9H00_15180.
3) beta-Carotene => beta-Cryptoxanthin. beta-Carotene + 2 Reduced ferredoxin + H+ + Oxygen <=> beta-Cryptoxanthin + 2 Oxidized ferredoxin + H2O (R07558, EC 1.14.15.24). Catalysed by beta-carotene 3-hydroxylase: B9H00_05255.
4) beta-Cryptoxanthin => Zeaxanthin. beta-Cryptoxanthin + 2 Reduced ferredoxin + H+ + Oxygen <=> Zeaxanthin + 2 Oxidized ferredoxin + H2O (R07559, EC 1.14.15.24). Catalysed by beta-carotene 3-hydroxylase: B9H00_05255.

Reaction sequence 44:
1) 3-Phospho-D-glycerate <=> 3-Phosphonooxypyruvate. 3-Phospho-D-glycerate + NAD+ <=> 3-Phosphonooxypyruvate + NADH + H+ (R01513, EC 1.1.1.95). Catalysed by D-3-phosphoglycerate dehydrogenase / 2-oxoglutarate reductase: B9H00_01415, B9H00_06110, B9H00_07840.
2) 3-Phosphonooxypyruvate <=> O-Phospho-L-serine. O-Phospho-L-serine + 2-Oxoglutarate <=> 3-Phosphonooxypyruvate + L-Glutamate (R04173, EC 2.6.1.52). Catalysed by phosphoserine aminotransferase: B9H00_15580.
3) O-Phospho-L-serine <=> L-Serine. O-Phospho-L-serine + H2O <=> L-Serine + Orthophosphate (R00582, EC 3.1.3.3). Catalysed by phosphoserine phosphatase: B9H00_14035.

Reaction sequence 45:
1) L-Glutamate <=> L-Glutamyl 5-phosphate. ATP + L-Glutamate <=> ADP + L-Glutamyl 5-phosphate (R00239, EC 2.7.2.11). Catalysed by glutamate 5-kinase: B9H00_05295.
2) L-Glutamyl 5-phosphate <=> L-Glutamate 5-semialdehyde. L-Glutamate 5-semialdehyde + Orthophosphate + NADP+ <=> L-Glutamyl 5-phosphate + NADPH + H+ (R03313, EC 1.2.1.41). Catalysed by glutamate-5-semialdehyde dehydrogenase: B9H00_01290.
3) L-Glutamate 5-semialdehyde <=> (S)-1-Pyrroline-5-carboxylate. L-Glutamate 5-semialdehyde <=> (S)-1-Pyrroline-5-carboxylate + H2O (R03314). Non-enzymatic.
4) (S)-1-Pyrroline-5-carboxylate <=> L-Proline. L-Proline + NADP+ <=> (S)-1-Pyrroline-5-carboxylate + NADPH + H+ (R01251, EC 1.5.1.2). Catalysed by pyrroline-5-carboxylate reductase: B9H00_11330.

Reaction sequence 46:
1) alpha-D-Glucose <=> alpha-D-Glucose 6-phosphate. Reaction R01786 (B9H00_13070), as in step 1 of reaction sequence 8.
2) alpha-D-Glucose 6-phosphate <=> D-Glucose 1-phosphate. D-Glucose 1-phosphate <=> alpha-D-Glucose 6-phosphate (R00959, EC 5.4.2.2). Catalysed by phosphoglucomutase: B9H00_09680; phosphomannomutase / phosphoglucomutase: B9H00_12310.
3) D-Glucose 1-phosphate <=> UDP-glucose. UTP + D-Glucose 1-phosphate <=> Diphosphate + UDP-glucose (R00289, EC 2.7.7.9). Catalysed by UTP--glucose-1-phosphate uridylyltransferase: B9H00_00185.

Reaction sequence 47:
1) Choline <=> Betaine aldehyde. Choline + Acceptor <=> Betaine aldehyde + Reduced acceptor (R01025, EC 1.1.99.1). Catalysed by choline dehydrogenase: B9H00_15000.
2) Betaine aldehyde <=> Betaine. Betaine aldehyde + NAD+ + H2O <=> Betaine + NADH + 2 H+ (R02565, EC 1.2.1.8). Catalysed by betaine-aldehyde dehydrogenase: B9H00_15005. Alternatively: Betaine aldehyde + NADP+ + H2O <=> Betaine + NADPH + 2 H+ (R02566, EC 1.2.1.8). Catalysed by betaine-aldehyde dehydrogenase: B9H00_15005.

Reaction sequence 48:
1) Phosphatidate <=> CDP-diacylglycerol. CTP + Phosphatidate <=> Diphosphate + CDP-diacylglycerol (R01799, EC 2.7.7.41). Catalysed by phosphatidate cytidylyltransferase: B9H00_12470.
2) CDP-diacylglycerol <=> Phosphatidylserine. CDP-diacylglycerol + L-Serine <=> CMP + Phosphatidylserine (R01800, EC 2.7.8.8). Catalysed by CDP-diacylglycerol---serine O-phosphatidyltransferase: B9H00_05155.
3) Phosphatidylserine <=> Phosphatidylethanolamine. Phosphatidylserine <=> Phosphatidylethanolamine + CO2 (R02055, EC 4.1.1.65). Catalysed by phosphatidylserine decarboxylase: B9H00_14130.

Reaction sequence 49:
1) Carbamoyl phosphate + L-Ornithine <=> L-Citrulline. Carbamoyl phosphate + L-Ornithine <=> Orthophosphate + L-Citrulline (R01398, EC 2.1.3.3). Catalysed by ornithine carbamoyltransferase: B9H00_04205.
2) L-Citrulline + L-Aspartate <=> N-(L-Arginino)succinate. ATP + L-Citrulline + L-Aspartate <=> AMP + Diphosphate + N-(L-Arginino)succinate (R01954, EC 6.3.4.5). Catalysed by argininosuccinate synthase: B9H00_04190.
3) N-(L-Arginino)succinate <=> L-Arginine + Fumarate. N-(L-Arginino)succinate <=> Fumarate + L-Arginine (R01086, EC 4.3.2.1). Catalysed by argininosuccinate lyase: B9H00_07465.

Reaction sequence 50:
1) L-Serine <=> O-Acetyl-L-serine. L-Serine + Acetyl-CoA <=> O-Acetyl-L-serine + CoA (R00586, EC 2.3.1.30). Catalysed by serine O-acetyltransferase: B9H00_01695, B9H00_08585, B9H00_15655.
2) O-Acetyl-L-serine + Hydrogen sulfide <=> L-Cysteine. O-Acetyl-L-serine + Hydrogen sulfide <=> L-Cysteine + Acetate (R00897, EC 2.5.1.47). Catalysed by cysteine synthase: B9H00_14635.

Reaction sequence 51:
1) L-Glutamate <=> gamma-L-Glutamyl-L-cysteine. ATP + L-Glutamate + L-Cysteine <=> ADP + Orthophosphate + gamma-L-Glutamyl-L-cysteine (R00894, EC 6.3.2.2). Catalysed by glutamate---cysteine ligase: B9H00_13695.
2) gamma-L-Glutamyl-L-cysteine <=> Glutathione. ATP + gamma-L-Glutamyl-L-cysteine + Glycine <=> ADP + Orthophosphate + Glutathione (R00497, EC 6.3.2.3). Catalysed by glutathione synthase: B9H00_07950.

Reaction sequence 52:
1) L-Proline <=> (S)-1-Pyrroline-5-carboxylate. L-Proline + Quinone <=> (S)-1-Pyrroline-5-carboxylate + Hydroquinone (R01253, EC 1.5.5.2). Catalysed by RHH-type transcriptional regulator, proline utilization regulon repressor / proline dehydrogenase / delta 1-pyrroline-5-carboxylate dehydrogenase: B9H00_01975.
2) (S)-1-Pyrroline-5-carboxylate <=> L-Glutamate 5-semialdehyde. L-Glutamate 5-semialdehyde <=> (S)-1-Pyrroline-5-carboxylate + H2O (R03314). Non-enzymatic.
3) L-Glutamate 5-semialdehyde <=> L-Glutamate. L-Glutamate 5-semialdehyde + NADP+ + H2O <=> L-Glutamate + NADPH + H+ (R13148, EC 1.2.1.88). Catalysed by RHH-type transcriptional regulator, proline utilization regulon repressor / proline dehydrogenase / delta 1-pyrroline-5-carboxylate dehydrogenase: B9H00_01975.

Reaction sequence 53:
1) UDP-glucose <=> UDP-glucuronate. UDP-glucose + H2O + 2 NAD+ <=> UDP-glucuronate + 2 NADH + 2 H+ (R00286, EC 1.1.1.22). Catalysed by UDPglucose 6-dehydrogenase: B9H00_00190, B9H00_10110.
2) UDP-glucuronate <=> UDP-D-galacturonate (R01385, EC 5.1.3.6). Catalysed by UDP-glucuronate 4-epimerase: B9H00_06235.

Reaction sequence 54 (genes listed for only part of it):
1) Uroporphyrinogen III <=> Precorrin 2. 2 S-Adenosyl-L-methionine + Uroporphyrinogen III <=> 2 S-Adenosyl-L-homocysteine + Precorrin 2 (R03194, EC 2.1.1.107). Catalysed by uroporphyrin-III C-methyltransferase: B9H00_01505, B9H00_07160; uroporphyrin-III C-methyltransferase: B9H00_07450.
2) Precorrin 2 <=> Sirohydrochlorin. Reaction R03947. No gene is listed for this step.
3) Sirohydrochlorin <=> Cobalt-sirohydrochlorin. Sirohydrochlorin + Cobalt ion <=> Cobalt-sirohydrochlorin + 2 H+ (R05807, EC 4.99.1.3). Catalysed by sirohydrochlorin cobaltochelatase: B9H00_11700.
4) Cobalt-sirohydrochlorin <=> Cobalt-factor III. Cobalt-sirohydrochlorin + S-Adenosyl-L-methionine <=> Cobalt-factor III + S-Adenosyl-L-homocysteine (R05808, EC 2.1.1.151). Catalysed by precorrin-2/cobalt-factor-2 C20-methyltransferase: B9H00_05870.
5) Cobalt-factor III <=> Cobalt-precorrin 4. S-Adenosyl-L-methionine + Cobalt-factor III + Reduced acceptor <=> S-Adenosyl-L-homocysteine + Cobalt-precorrin 4 + Acceptor (R11580, EC 2.1.1.272). Catalysed by precorrin-3B C17-methyltransferase / cobalt-factor III methyltransferase: B9H00_05865.
6) Cobalt-precorrin 4 <=> Cobalt-precorrin 5A. Cobalt-precorrin 4 + S-Adenosyl-L-methionine <=> Cobalt-precorrin 5A + S-Adenosyl-L-homocysteine (R05810, EC 2.1.1.271). Catalysed by precorrin-4/cobalt-precorrin-4 C11-methyltransferase: B9H00_05850.
7) Cobalt-precorrin 5A <=> Cobalt-precorrin 5B. Cobalt-precorrin 5A + H2O <=> Cobalt-precorrin 5B + Acetaldehyde (R07772, EC 3.7.1.12). Catalysed by cobalt-precorrin 5A hydrolase: B9H00_00585.
8) Cobalt-precorrin 5B <=> Cobalt-precorrin 6. Cobalt-precorrin 5B + S-Adenosyl-L-methionine <=> Cobalt-precorrin 6 + S-Adenosyl-L-homocysteine (R07773, EC 2.1.1.195). Catalysed by cobalt-precorrin-5B (C1)-methyltransferase: B9H00_05790.
9) Cobalt-precorrin 6 <=> Cobalt-dihydro-precorrin 6. Cobalt-precorrin 6 + NADH + H+ <=> Cobalt-dihydro-precorrin 6 + NAD+ (R05812, EC 1.3.1.106). Catalysed by precorrin-6A/cobalt-precorrin-6A reductase: B9H00_05860.
10) Cobalt-dihydro-precorrin 6 <=> Cobalt-precorrin 7. Cobalt-dihydro-precorrin 6 + S-Adenosyl-L-methionine <=> Cobalt-precorrin 7 + S-Adenosyl-L-homocysteine + CO2 (R07774, EC 2.1.1.196). Catalysed by precorrin-6B C5,15-methyltransferase / cobalt-precorrin-6B C5,C15-methyltransferase: B9H00_05855.
11) Cobalt-precorrin 7 <=> Cobalt-precorrin 8. Cobalt-precorrin 7 + S-Adenosyl-L-methionine <=> Cobalt-precorrin 8 + S-Adenosyl-L-homocysteine (R07775, EC 2.1.1.289). Catalysed by precorrin-6B C5,15-methyltransferase / cobalt-precorrin-6B C5,C15-methyltransferase: B9H00_05855.

This pathway is Metabolic pathways - Kushneria marisflavi.
KEGG pathway kma01100
